One subsystem of AGORA2 Helicobacter pylori Hp A 5, a genome-scale metabolic model of Helicobacter pylori Hp A 5, version 2.01: 8 reactions and 8 genes.
Reactions are grouped by the subsystem they have in other AGORA2 strains.

1. 8-amino-7-oxononanoate synthase, EC 2.3.1.47
   L-alanine + H+ + Pimeloyl-CoA <=> 8-Amino-7-oxononanoate + CO2 + CoA  (cytoplasm)

2. adenosylmethionine-8-amino-7-oxononanoate transaminase, EC 2.6.1.62
   8-Amino-7-oxononanoate + S-Adenosyl-L-methionine <=> S-Adenosyl-4-methylthio-2-oxobutanoate + 7,8-Diaminononanoate  (cytoplasm)
   Genes: 992033.3.1613.peg

3. dethiobiotin synthase, EC 6.3.3.3
   ATP + CO2 + 7,8-Diaminononanoate => ADP + Dethiobiotin + 3 H+ + phosphate  (cytoplasm)
   Genes: 992033.3.120.peg

4. Biotin synthase, EC 2.8.1.6
   S-Adenosyl-L-methionine + Dethiobiotin + Sulfur => Biotin + 5-Deoxyadenosine + H+ + L-methionine  (cytoplasm)
   Genes: 992033.3.4.peg

5. Biotin sulfoxide reductase, EC 1.-.-.-
   d-biotin d-sulfoxide + H+ + NADH => Biotin + H2O + NAD+  (cytoplasm)
   Genes: WP_000028258.1 or AYS52_RS03035

6. Biotin sulfoxide reductase, EC 1.-.-.-
   d-biotin d-sulfoxide + H+ + NADPH => Biotin + H2O + NADP+  (cytoplasm)
   Genes: WP_000028258.1 or AYS52_RS03035

7. biotin-carboxyl-carrier-protein:carbon-dioxide ligase (ADP-forming)
   Holocarboxylase (biotin covalent bound to Lys residue of apoC) + ATP + Bicarbonate => ADP + Carboxybiotin-carboxyl-carrier protein + H+ + phosphate  (cytoplasm)
   Genes: unknown gene and AYS52_RS02855 and unknown gene and AYS52_RS02850

8. Malonyl-CoA methyltransferase BioC, EC 2.1.1.197
   S-Adenosyl-L-methionine + Malonyl-CoA => S-Adenosyl-L-homocysteine + Malonyl-CoA methyl ester  (cytoplasm)
   Genes: 992033.3.1264_2.peg

Subsystem: Biotin metabolism